A KEGG organism pathway
Organism: Rickettsia slovaca 13-B (Prokaryotes > Bacteria > Alphaproteobacteria > Rickettsia)
The steps and any description are KEGG's general ones. This genome's genes are matched to them by orthology.

Genes
  ddlB (Rsl_395): D-alanine--D-alanine ligase [K01921; EC 6.3.2.4]
  alr (Rsl_156): Alanine racemase [K01775; EC 5.1.1.1]
  murF (Rsl_1048): UDP-N-acetylmuramoylalanyl-D-glutamyl-2,6-diaminopimelate--D-alanyl-D-alanyl ligase [K01929; EC 6.3.2.10]
  mraY1 (Rsl_1047): Phospho-N-acetylmuramoyl-pentapeptide-transferase [K01000; EC 2.7.8.13]
  murG (Rsl_654): UDP-N-acetylglucosamine--N-acetylmuramyl-(pentapeptide) pyrophosphoryl-undecaprenol N-acetylglucosamine transferase [K02563; EC 2.4.1.227]

The pathway described above: Vancomycin resistance - Rickettsia slovaca 13-B
KEGG pathway rsv01502
Class: Human Diseases > Drug resistance: antimicrobial
